Glyoxylate and dicarboxylate metabolism in an organism or community that the file does not name
Subsystem of SRR9275203.asm1 (Gibbons-Lab/2021_microbiome_course_data), a genome-scale metabolic model of an organism or community that the file does not name. It holds 4 reactions and 3 genes.
The model file names no subsystems; reactions are grouped by the subsystem or pathway that their identifiers have in BiGG, VMH, KEGG or MetaCyc, so a group may be only a fragment of its pathway.

1. 2-dehydro-3-deoxy-phosphogluconate aldolase (DDPGA), EC 4.1.3.16, 4.1.3.42
   4 Hydroxy 2 oxoglutarate <-> Glyoxylate + Pyruvate  (cytosol)

2. Glyoxylate oxidase (GLXO1)
   Glyoxylate + H2O + Nicotinamide adenine dinucleotide -> 2 H+ + Nicotinamide adenine dinucleotide - reduced + Oxalate  (cytosol)
   Genes: k141_52_153

3. Serine-glyoxilate aminotransferase (SPT_syn), EC 2.6.1.45
   Glyoxylate + L-Serine <-> Glycine + Hydroxypyruvate  (cytosol)

4. (3R)-3-Hydroxybutanoyl-CoA hydro-lyase (HBCHLR), EC 4.2.1.55
   (R)-3-Hydroxybutyryl-CoA <-> Crotonoyl-CoA + H2O  (cytosol)
   Genes: k141_70_12 or k141_70_13